Transport, extracellular in an organism or community that the file does not name
Subsystem of PV4_base (Unsaif/metabolic_modelling_advancements), a genome-scale metabolic model of an organism or community that the file does not name. It holds 38 reactions and 28 genes.
The model file names no subsystems; reactions are grouped by the subsystem or pathway that their identifiers have in BiGG, VMH, KEGG or MetaCyc, so a group may be only a fragment of its pathway.

reaction | equation | compartment | EC | gene rule | PMID
Acetoacetate transport via proton symport | Acetoacetate [extracellular space] + H+ [extracellular space] <-> Acetoacetate [cytosol] + H+ [cytosol] | several | - | WP_011866884.1 | -
Acetaldehyde reversible transport | Acetaldehyde [extracellular space] <-> Acetaldehyde [cytosol] | several | - | none (spontaneous) | -
L alanine reversible transport via proton symport | L-Alanine [extracellular space] + H+ [extracellular space] <-> L-Alanine [cytosol] + H+ [cytosol] | several | - | WP_011864230.1 or WP_011864896.1 | -
Alanine-Sodium symporter | L-Alanine [extracellular space] + Sodium [extracellular space] -> L-Alanine [cytosol] + Sodium [cytosol] | several | - | WP_011864230.1 or WP_011864302.1 | -
D arabinose reversible transport | D Arabinose [extracellular space] <-> D Arabinose [cytosol] | several | - | - | -
ARGtiDF | L-Arginine [extracellular space] <-> L-Arginine [cytosol] | several | - | WP_011867391.1 | -
Butyrate transport via proton symport, reversible | Butyrate (n-C4:0) [extracellular space] + H+ [extracellular space] <-> Butyrate (n-C4:0) [cytosol] + H+ [cytosol] | several | - | WP_011866884.1 | -
CO2 transporter via diffusion | CO2 [extracellular space] <-> CO2 [cytosol] | several | - | none (spontaneous) | -
Carnitine/butyrobetaine antiporter | Gamma-butyrobetaine [cytosol] + L-Carnitine [extracellular space] -> L-Carnitine [cytosol] + Gamma-butyrobetaine [extracellular space] | several | - | WP_011866473.1 | -
Deoxyadenosine transport in via proton symport | Deoxyadenosine [extracellular space] + H+ [extracellular space] -> Deoxyadenosine [cytosol] + H+ [cytosol] | several | - | WP_011866614.1 | -
Deoxycytidine transport in via proton symport | Deoxycytidine [extracellular space] + H+ [extracellular space] -> Deoxycytidine [cytosol] + H+ [cytosol] | several | - | WP_011866614.1 | -
D lactate transport via proton symport | H+ [extracellular space] + D-Lactate [extracellular space] <-> H+ [cytosol] + D-Lactate [cytosol] | several | - | WP_011866931.1 | -
Deoxyuridine transport in via proton symport | Deoxyuridine [extracellular space] + H+ [extracellular space] -> Deoxyuridine [cytosol] + H+ [cytosol] | several | - | WP_011866614.1 | -
Ethanolamine transport via diffusion  extracellular | Ethanolamine [extracellular space] <-> Ethanolamine [cytosol] | several | - | - | -
Formate transport via diffusion | Formate [extracellular space] <-> Formate [cytosol] | several | - | WP_011866185.1 | -
D-glucose transport in via proton symport | D-Glucose [extracellular space] + H+ [extracellular space] -> D-Glucose [cytosol] + H+ [cytosol] | several | - | WP_011865688.1 | -
Glycine reversible transport via proton symport | Glycine [extracellular space] + H+ [extracellular space] <-> Glycine [cytosol] + H+ [cytosol] | several | - | WP_011864230.1 | -
H2O transport via diffusion | H2O [extracellular space] <-> H2O [cytosol] | several | - | none (spontaneous) | -
H2St | Hydrogen sulfide [extracellular space] <-> Hydrogen sulfide [cytosol] | several | - | none (spontaneous) | -
Indole transport via proton symport, reversible | H+ [extracellular space] + Indole [extracellular space] <-> H+ [cytosol] + Indole [cytosol] | several | - | WP_011867326.1 | -
Potassium reversible transport  via proton symport | H+ [extracellular space] + Potassium [extracellular space] -> H+ [cytosol] + Potassium [cytosol] | several | - | WP_011863832.1 or WP_011866414.1 or WP_011867534.1 | -
Lactose transport via proton symport | H+ [extracellular space] + Lactose [extracellular space] <-> H+ [cytosol] + Lactose [cytosol] | several | - | - | -
LYStiDF | L-Lysine [extracellular space] <-> L-Lysine [cytosol] | several | - | WP_011867391.1 | -
Sodium proton antiporter  HNA is 11 | Sodium [cytosol] + H+ [extracellular space] -> H+ [cytosol] + Sodium [extracellular space] | several | - | WP_011864150.1 or WP_011866974.1 or WP_011867122.1 | -
Sodium proton antiporter (H:NA is 1.5) | 2 Sodium [cytosol] + 3 H+ [extracellular space] -> 3 H+ [cytosol] + 2 Sodium [extracellular space] | several | - | WP_011865314.1 or WP_011865973.1 | -
Ammonia reversible transport | Ammonium [extracellular space] <-> Ammonium [cytosol] | several | - | WP_011864653.1 (can also be spontaneous) | -
O2 transport  diffusion | O2 [extracellular space] <-> O2 [cytosol] | several | - | none (spontaneous) | -
Ornithine transport via diffusion | Ornithine [extracellular space] <-> Ornithine [cytosol] | several | - | WP_011867391.1 | -
Phosphate reversible transport via symport | H+ [extracellular space] + Phosphate [extracellular space] <-> H+ [cytosol] + Phosphate [cytosol] | several | - | WP_011864423.1 or WP_011866287.1 | -
L proline reversible transport via proton symport | H+ [extracellular space] + L-Proline [extracellular space] <-> H+ [cytosol] + L-Proline [cytosol] | several | - | WP_011866232.1 or WP_011866809.1 | -
Na+/Proline-L symporter | Sodium [extracellular space] + L-Proline [extracellular space] -> Sodium [cytosol] + L-Proline [cytosol] | several | - | WP_011866232.1 or WP_011866809.1 | -
L-serine via sodium symport | Sodium [extracellular space] + L-Serine [extracellular space] -> Sodium [cytosol] + L-Serine [cytosol] | several | - | WP_011865257.1 | -
Spermidine transport out via proton antiport | Spermidine [cytosol] + H+ [extracellular space] -> H+ [cytosol] + Spermidine [extracellular space] | several | - | WP_011864340.1 | -
Succinate transport via proton symport | H+ [extracellular space] + Succinate [extracellular space] <-> H+ [cytosol] + Succinate [cytosol] | several | - | WP_041406394.1 | -
L-threonine  via sodium symport | Sodium [extracellular space] + L-Threonine [extracellular space] -> Sodium [cytosol] + L-Threonine [cytosol] | several | - | WP_011865257.1 | -
Uracil transport via facilated diffusion | Uracil [extracellular space] <-> Uracil [cytosol] | several | - | WP_011865634.1 | -
Uridine transport in via proton symport | H+ [extracellular space] + Uridine [extracellular space] -> H+ [cytosol] + Uridine [cytosol] | several | - | WP_011866614.1 | -
L lactate reversible transport via proton symport | H+ [extracellular space] + L-Lactate [extracellular space] -> H+ [cytosol] + L-Lactate [cytosol] | several | - | - | -